One subsystem of AGORA 1.03 Prevotella bryantii C21a, a genome-scale metabolic model of Prevotella bryantii C21a: 7 reactions and 6 genes.

1. L,L-diaminopimelate aminotransferase
   LL-2,6-Diaminoheptanedioate + 2-Oxoglutarate <=> L-glutamate(1-) + H2O + H+ + 2,3,4,5-Tetrahydrodipicolinate  (cytosol)
   Genes: g.208709.CDS.1710

2. Lysine biosynthesis AAA pathway 2/AcetylCoA to Lysine
   N2-Acetyl-L-aminoadipyl-delta-phosphate + NADPH => N2-Acetyl-L-aminoadipate semialdehyde + NADP+ + phosphate  (cytosol)
   Genes: g.208709.CDS.1501

3. diaminopimelate epimerase, EC 5.1.1.7
   LL-2,6-Diaminoheptanedioate <=> meso-2,6-Diaminoheptanedioate  (cytosol)
   Genes: g.208709.CDS.1549

4. diaminopimelate decarboxylase, EC 4.1.1.20
   meso-2,6-Diaminoheptanedioate + H+ => CO2 + L-lysinium(1+)  (cytosol)
   Genes: g.208709.CDS.1173

5. dihydrodipicolinate synthase
   L-Aspartate 4-semialdehyde + pyruvate => 2,3-Dihydrodipicolinate + 2 H2O + H+  (cytosol)
   Genes: g.208709.CDS.1877

6. dihydrodipicolinate reductase (NADPH), EC 1.3.1.26
   2,3-Dihydrodipicolinate + H+ + NADPH => NADP+ + 2,3,4,5-Tetrahydrodipicolinate  (cytosol)
   Genes: g.208709.CDS.1831

7. L-2-Amino-6-oxopimelate conversion to 2,3,4,5-Tetrahydrodipicolinate (spontaneous)
   L-2-Amino-6-oxopimelate => H2O + H+ + 2,3,4,5-Tetrahydrodipicolinate  (cytosol)
   Genes: unknown gene

Genes: g.208709.CDS.1710, g.208709.CDS.1501, g.208709.CDS.1173, g.208709.CDS.1549, g.208709.CDS.1831, g.208709.CDS.1877

Subsystem: Lysine metabolism